L_lactis_3A (DriesClose/Validation-PaRMMoSaHN): mevalonate pathway II (archaea)
Organism: an organism or community that the file does not name
8 reactions and 6 genes.

- 2 Acetyl-CoA <-> CoA + Acetoacetyl-CoA in the cytosol. Acetyl-CoA:acetyl-CoA C-acetyltransferase (EC 2.3.1.16, 2.3.1.9), encoded by EABAIN_08110 or EABAIN_09725. KEGG R00238; MetaNetX MNXR95194.
- H2O + Acetyl-CoA + Acetoacetyl-CoA -> H+ + CoA + HMG-CoA in the cytosol. acetyl-CoA:acetoacetyl-CoA C-acetyltransferase (thioester-hydrolysing, carboxymethyl-forming) (EC 2.3.3.10, 4.1.3.5), encoded by EABAIN_08115. KEGG R01978; MetaNetX MNXR107257.
- 2 H+ + 2 NADPH + HMG-CoA -> 2 NADP + CoA + Mevalonic acid in the cytosol. (R)-Mevalonate:NADP+ oxidoreductase (CoA acylating) (EC 1.1.1.34), encoded by EABAIN_08105. KEGG R02082; MetaNetX MNXR107304.
- ATP + Mevalonic acid -> H+ + ADP + 5-phosphomevalonate in the cytosol. ATP:(R)-mevalonate 5-phosphotransferase (EC 2.7.1.36), encoded by EABAIN_02225. KEGG R02245; MetaNetX MNXR101495.
- Acetyl-CoA + Butyryl-CoA <-> CoA + 3-Oxohexanoyl-CoA in the cytosol. butanoyl-CoA:acetyl-CoA C-butanoyltransferase (EC 2.3.1.9, 2.3.1.16), encoded by EABAIN_08110 or EABAIN_09725. KEGG R01177; MetaNetX MNXR95196.
- Isopentenyl phosphate <-> DMAP in the cytosol. Isopentenyl phosphate isomerase (EC 5.3.3.2), encoded by EABAIN_02240.
- H+ + ATP + Isopentenyl phosphate <-> ADP + Isopentenyldiphosphate in the cytosol. isopentenyl phosphate kinase (EC 2.7.4.26), no gene assigned.
- Isopentenyldiphosphate <-> DMAPP in the cytosol. Isopentenyl-diphosphate delta3-delta2-isomerase (EC 5.3.3.2), encoded by EABAIN_02240. KEGG R01123; MetaNetX MNXR100796.

Genes: EABAIN_08110, EABAIN_09725, EABAIN_02240, EABAIN_08115, EABAIN_08105, EABAIN_02225